AGORA2 Streptococcus mutans TCI 123: Pentose and glucuronate interconversions
Organism: Streptococcus mutans TCI 123
11 reactions and 16 genes.

- D-Arabinonate <-> 2-Dehydro-3-deoxy-D-xylonate + H2O in the cytosol. D-Arabinonate hydro-lyase, encoded by WP_019321315.1 or WP_002268138.1.
- L-arabinitol + NADP+ <-> L-arabinose + H+ + NADPH in the cytosol. L-arabinitol:NADP oxidoreductase (EC 1.1.1.21), encoded by K73_RS0103770.
- L-arabinose <-> L-Ribulose in the cytosol. L-arabinose isomerase (EC 5.3.1.4), encoded by K73_RS0108265 or WP_002271014.1.
- D-ribose <-> D-ribulose in the cytosol. D ribose aldose ketose isomerase, encoded by K73_RS0102420.
- gamma-D-Galactonolactone + H2O <-> D-Galactonate + H+ in the cytosol. D-Galactono-1,4-lactone hydroxyacylhydrolase, encoded by WP_002267295.1.
- ATP + D-Galacturonate <-> ADP + D-Galacturonate 1-phosphate in the cytosol. ATP:D-galacturonate 1-phosphotransferase, encoded by WP_002262709.1.
- D-glucuronate <-> D-Fructuronate in the cytosol. glucuronate isomerase (D-glucuronate) (EC 5.3.1.12), encoded by WP_002283674.1.
- D-Galacturonate <-> D-Tagaturonate in the cytosol. glucuronate isomerase (D-galacturonate) (EC 5.3.1.12), encoded by WP_002283674.1.
- L-Ribulose 5-phosphate <-> L-Xylulose 5-phosphate in the cytosol. L-ribulose-5-phosphate 3-epimerase (EC 5.1.3.22, 5.-.-.-), encoded by WP_002293747.1 or I6L88_RS00900 [WP_002263678.1] or K73_RS0107990.
- L-Ribulose 5-phosphate <-> D-xylulose 5-phosphate(2-) in the cytosol. L-ribulose-phosphate 4-epimerase (EC 5.1.3.4), encoded by WP_002290692.1 or K73_RS0101200.
- aldehydo-D-xylose <-> D-xylulose in the cytosol. xylose isomerase (EC 5.3.1.5), encoded by WP_019804296.1 or K73_RS0101360.